One subsystem of 76859.52 (emmamglass/Bacterial_Pathogens_GENRE_Database), a genome-scale metabolic model of Fusobacterium animalis: 22 reactions and 17 genes.
The model file names no subsystems; reactions are grouped by the subsystem or pathway that their identifiers have in BiGG, VMH, KEGG or MetaCyc, so a group may be only a fragment of its pathway.
Gene identifiers with a prefix, such as fne:FSDG_00928, appear to be sequence matches in KEGG and can belong to other species.

reaction | equation | compartment | EC | gene rule | PMID
Rxn0-5234.M.Chlamyexp.L-Allo-Threonine | L-Allothreonine ⇌ Glycine + Acetaldehyde | cytosol | 4.1.2.48, 4.1.2.49, 4.1.2.5 | fne:FSDG_00928 | -
Threonine Aldolase | L-Threonine ⇌ Glycine + Acetaldehyde | cytosol | 4.1.2.5 | fne:FSDG_00928 | -
Glycine Transaminase | L-Glutamate + Glyoxalate ⇌ 2-Oxoglutarate + Glycine | cytosol | 2.6.1.4, 2.6.1.44 | cex:CSE_12940 | -
Serine--Glyoxylate Aminotransferase | Glyoxalate + L-Serine ⇌ Hydroxypyruvate + Glycine | cytosol | 2.6.1.45 | cex:CSE_12940 | -
Succinyl-CoA:glycine C-succinyl-transferase(decarboxylating) | Glycine + H+ + Succinyl-CoA ⇌ CoA + CO2 + 5-Aminolevulinate | cytosol | 2.3.1.37 | - | -
Serine--Pyruvate Aminotransferase | Pyruvate + L-Serine ⇌ L-Alanine + Hydroxypyruvate | cytosol | 2.6.1.51 | cex:CSE_12940 | -
D-Glycerate Dehydrogenase | NAD + Glycerate ⇌ NADH + H+ + Hydroxypyruvate | cytosol | 1.1.1.26, 1.1.1.29, 1.1.1.81 | fnc:HMPREF0946_00432 | -
ATP:L-homoserine O-phosphotransferase | L-Homoserine + ATP → O-Phospho-L-homoserine + ADP + H+ | cytosol | 2.7.1.39 | fne:FSDG_00541 | -
D-Serine Ammonia-Lyase | D-Serine → NH3 + Pyruvate | cytosol | 4.3.1.18 | vfu:vfu_A02214 or fnt:HMPREF0405_01163 | -
Phosphoglycerate Dehydrogenase | 3-Phosphoglycerate + NAD ⇌ 3-Phosphonooxypyruvate + NADH + H+ | cytosol | 1.1.1.95 | fnc:HMPREF0946_01350 | -
Homoserine Dehydrogenase | NAD + L-Homoserine ⇌ L-Aspartate4-semialdehyde + NADH + H+ | cytosol | 1.1.1.3 | fus:HMPREF0409_00845 | -
Homoserine Dehydrogenase | NADP + L-Homoserine ⇌ NADPH + H+ + L-Aspartate4-semialdehyde | cytosol | 1.1.1.3 | fus:HMPREF0409_00845 | -
Aspartate-Semialdehyde Dehydrogenase | 4-Phospho-L-aspartate + NADPH + H+ ⇌ NADP + Phosphate + L-Aspartate4-semialdehyde | cytosol | 1.2.1.11 | kci:CKCE_0405 | -
L-O-Phosphoserine phosphohydrolase | phosphoserine + H2O → Phosphate + L-Serine | cytosol | 3.1.3.3 | btw:BF38_3256 | -
Cdp-Diacylglycerol:L-Serine 3-Phosphatidyltransferase | L-Serine + CDP-diacylglycerol ⇌ CMP + H+ + ps_BS | cytosol | 2.7.8.8 | fus:HMPREF0409_00717 | -
L-Serine Ammonia-Lyase | L-Serine → NH3 + Pyruvate | cytosol | 4.2.1.13, 4.3.1.17, 4.3.1.19 | fus:HMPREF0409_00091 or fus:HMPREF0409_00409 | -
Tryptophan Synthase | L-Serine + Indoleglycerol phosphate ⇌ H2O + L-Tryptophan + Glyceraldehyde3-phosphate | cytosol | 4.2.1.20 | fne:FSDG_01183 | -
Creatine amidinohydrolase | Creatine + H2O → Urea + Sarcosine | cytosol | 3.5.3.3 | oar:OA238_c34120 | -
SARCOX-RXN | Sarcosine + H2O + O2 → H2O2 + Glycine + Formaldehyde | cytosol | 1.5.3.1 | ctc:CTC_02435 | -
L-serine dehydratase | L-Threonine → NH3 + 2-Oxobutyrate | cytosol | 4.3.1.19 | fus:HMPREF0409_00091 | -
N2-acetyl-L-2,4-diaminobutanoate amidohydrolase | (2S)-2-acetamido-4-aminobutanoate + H2O ⇌ L-2,4-Diaminobutyrate + Acetate | cytosol | 3.5.1.-, 3.5.1.125 | echi:FKX85_16955 | -
ATP:L-aspartate 4-phosphotransferase | ATP + L-Aspartate ⇌ 4-Phospho-L-aspartate + ADP | cytosol | 2.7.2.4 | - | -

Subsystem: Glycine, serine and threonine metabolism